One subsystem of 32019.101 (emmamglass/PATHGENN), a genome-scale metabolic model of Campylobacter fetus subsp. fetus: 7 reactions and 6 genes.
The model file names no subsystems; reactions are grouped by the subsystem or pathway that their identifiers have in BiGG, VMH, KEGG or MetaCyc, so a group may be only a fragment of its pathway.
The model names genes by KEGG entries, such as cff:CFF8240_0913. These are probably homologs, not this organism's own genes.

1. Isocitrate Dehydrogenase (Nadp+), EC 1.1.1.42
   NADP + Isocitrate → NADPH + CO2 + 2-Oxoglutarate  (cytosol)
   Genes: cff:CFF8240_0913

2. 5-OXOPROLINASE-(ATP-HYDROLYSING)-RXN, EC 3.5.2.9
   5-Oxoproline + 2 H2O + ATP ⇌ ADP + Phosphate + L-Glutamate + H+  (cytosol)
   Genes: pls:VT03_29825

3. Cytosol Aminopeptidase, EC 3.4.11.1, 3.4.11.2, 3.4.11.23
   R-S-Cysteinylglycine + H2O ⇌ Glycine + R-S-Alanine  (cytosol)
   Genes: cff:CFF8240_1073 or cfv:CFVI03293_1164

4. L-cysteinylglycine dipeptidase, EC 3.4.11.1, 3.4.11.2, 3.4.11.23
   Cys-Gly + H2O ⇌ Glycine + L-Cysteine  (cytosol)
   Genes: cff:CFF8240_1073 or cfv:CFVI03293_1164

5. Glutathione Reductase (Nadph), EC 1.6.4.2, 1.8.1.7
   Oxidized glutathione + NADPH + H+ ⇌ NADP + 2 GSH  (cytosol)
   Genes: llm:llmg_2331

6. gamma-L-Glutamyl-L-cysteinyl-glycine:spermidine ligase (ADP-forming), EC 6.3.1.8, 6.3.1.9
   ATP + GSH + Spermidine → Glutathionylspermidine + ADP + Phosphate + H+  (cytosol)
   Genes: zal:AZF00_15680

7. gamma-L-Glutamyl-L-cysteinyl-glycine:spermidine amidase, EC 3.5.1.-, 3.5.1.78
   H2O + Glutathionylspermidine ⇌ GSH + Spermidine  (cytosol)
   Genes: zal:AZF00_15680

Genes: cff:CFF8240_0913, pls:VT03_29825, cff:CFF8240_1073, cfv:CFVI03293_1164, zal:AZF00_15680, llm:llmg_2331

Subsystem: Glutathione metabolism